filtered-Reactions.tbl (DriesClose/Validation-PaRMMoSaHN): purine deoxyribonucleosides degradation II
Organism: an organism or community that the file does not name
11 reactions and 2 genes.

1. Adenosine:phosphate alpha-D-ribosyltransferase (rxn01138_c0), EC 2.4.2.1
   Phosphate + Adenosine <=> Adenine + Ribose 1-phosphate  (cytosol)
   Genes: NOEMGP_01400

2. Deoxyadenosine:orthophosphate ribosyltransferase (rxn01859_c0), EC 2.4.2.1
   Phosphate + Deoxyadenosine <=> Adenine + deoxyribose-1-phosphate  (cytosol)
   Genes: NOEMGP_01400

3. Deoxyguanosine:orthophosphate ribosyltransferase (rxn01446_c0), EC 2.4.2.2, 2.4.2.4
   Phosphate + Deoxyguanosine <=> Guanine + deoxyribose-1-phosphate  (cytosol)
   Genes: NOEMGP_01400 or NOEMGP_05580

4. guanosine:phosphate alpha-D-ribosyltransferase (rxn01548_c0), EC 2.4.2.1
   Phosphate + Guanosine <=> Ribose 1-phosphate + Guanine  (cytosol)
   Genes: NOEMGP_01400

5. inosine:phosphate alpha-D-ribosyltransferase (rxn01358_c0), EC 2.4.2.1
   Phosphate + Inosine <=> Ribose 1-phosphate + HYXN  (cytosol)
   Genes: NOEMGP_01400

6. Deoxyinosine:orthophosphate ribosyltransferase (rxn01985_c0), EC 2.4.2.2, 2.4.2.4
   Phosphate + Deoxyinosine <=> HYXN + deoxyribose-1-phosphate  (cytosol)
   Genes: NOEMGP_01400 or NOEMGP_05580

7. deoxyuridine:orthophosphate 2-deoxy-D-ribosyltransferase (rxn01799_c0), EC 2.4.2.2, 2.4.2.4
   Phosphate + Deoxyuridine <=> Uracil + deoxyribose-1-phosphate  (cytosol)
   Genes: NOEMGP_01400 or NOEMGP_05580

8. purine-nucleoside:phosphate ribosyltransferase (rxn01684_c0), EC 2.4.2.1
   Phosphate + Nebularine <=> Ribose 1-phosphate + Purine  (cytosol)
   Genes: NOEMGP_01400

9. N-Ribosylnicotinamide:orthophosphate ribosyltransferase (rxn01646_c0), EC 2.4.2.1
   Phosphate + N-Ribosylnicotinamide => H+ + Ribose 1-phosphate + Nicotinamide  (cytosol)
   Genes: NOEMGP_01400

10. Nicotinate D-ribonucleoside:orthophosphate ribosyltransferase (rxn01647_c0), EC 2.4.2.1
   Phosphate + Nicotinate D-ribonucleoside => H+ + Ribose 1-phosphate + Niacin  (cytosol)
   Genes: NOEMGP_01400

11. Xanthosine:orthophosphate ribosyltransferase (rxn01649_c0), EC 2.4.2.1
   Phosphate + Xanthosine => Ribose 1-phosphate + XAN  (cytosol)
   Genes: NOEMGP_01400

Genes: NOEMGP_01400, NOEMGP_05580